One subsystem of SRR9219816.asm1 (Gibbons-Lab/2021_microbiome_course_data), a genome-scale metabolic model of an organism or community that the file does not name: 5 reactions and 17 genes.
The model file names no subsystems; reactions are grouped by the subsystem or pathway that their identifiers have in BiGG, VMH, KEGG or MetaCyc, so a group may be only a fragment of its pathway.

- Cellobiose [extracellular space] + 2 H+ [cytosol] + Phosphoenolpyruvate [cytosol] => Cellobiose 6 phosphate C12H21O14P [cytosol] + Pyruvate [cytosol]. CELLBpts_2, encoded by k141_16_250 or (k141_0_40 and k141_0_41) or (k141_10_67 and k141_1_36) or (k141_16_250 and k141_28_89) or (k141_1_35 and k141_1_37 and k141_1_56).
- Diacetylchitobiose [extracellular space] + Phosphoenolpyruvate [cytosol] => Diacetylchitobiose-6-phosphate [cytosol] + Pyruvate [cytosol]. DACHpts, encoded by k141_16_250 and k141_28_90.
- Alpha D-glucose [extracellular space] + Phosphoenolpyruvate [cytosol] => Alpha-D-glucose 6 phosphate [cytosol] + Pyruvate [cytosol]. GLCADpts, encoded by k141_15_268 and k141_16_295.
- Phosphoenolpyruvate [cytosol] + D-Sorbitol [extracellular space] => Pyruvate [cytosol] + D-Sorbitol 6-phosphate [cytosol]. D-sorbitol transport via PEP:Pyr PTS, encoded by k141_35_10 or k141_35_11 or (k141_27_7 and k141_27_8). MetaNetX MNXR104290.
- Phosphoenolpyruvate [cytosol] + Tagatose [extracellular space] => Pyruvate [cytosol] + D-Tagatose 6-phosphate [cytosol]. TGTpts, encoded by k141_35_36.

Subsystem: PEP-dependent transporter